De Novo Triacylglycerol Biosynthesis TG(15:0/24:1(15Z)/22:1(13Z)) (PW169556)

Organism: Rattus norvegicus
Category: Metabolic
Propagated by homology from PW018165

Description:
A triglyceride (TG, triacylglycerol, TAG, or triacylglyceride) is an ester derived from glycerol and three fatty acids. Triglycerides are the main constituents of body fat in humans and other animals, as well as vegetable fat. They are also present in the blood to enable the bidirectional transference of adipose fat and blood glucose from the liver, and are a major component of human skin oils. (Wikipedia) De novo biosynthesis of triglycerides is also known as the phosphatidic acid pathway, and it is mainly associated with the liver and adipose tissue. All membrane-localized enzymes are coloured dark green in the image. First, dihydroxyacetone phosphate (or glycerone phosphate) from glycolysis is used by the cytosolic enzyme glycerol-3-phosphate dehydrogenase [NAD(+)] to synthesize sn-glycerol 3-phosphate. Second, the mitochondrial outer membrane enzyme glycerol-3-phosphate acyltransferase esterifies an acyl-group to the sn-1 position of sn-glycerol 3-phosphate to form 1-acyl-sn-glycerol 3-phosphate (lysophosphatidic acid or LPA). The next three steps are localized to the endoplasmic reticulum membrane. The enzyme 1-acyl-sn-glycerol-3-phosphate acyltransferase converts LPA into phosphatidic acid (1,2-diacyl-sn-glycerol 3-phosphate) by esterifying an acyl-group to the sn-2 position of the glycerol backbone. Next, magnesium-dependent phosphatidate phosphatase catalyzes the conversion of phosphatidic acid into diacylglycerol. Last, the enzyme diacylglycerol O-acyltransferase synthesizes triacylglycerol from diacylglycerol and a fatty acyl-CoA.

Reactions among these elements:
1. Dihydroxyacetone phosphate + NADH => Glycerol 3-phosphate + NAD; catalyst: Glycerol-3-phosphate dehydrogenase [NAD(+)], cytoplasmic
2. Pentadecanoyl-CoA + Glycerol 3-phosphate => Coenzyme A + LysoPA(15:0/0:0); catalyst: Glycerol-3-phosphate acyltransferase (Gpat2), glycerol-3-phosphate acyltransferase
3. LysoPA(15:0/0:0) + Nervonoyl-CoA => Coenzyme A + PA(15:0/24:1(15Z)); catalyst: 1-Acyl-sn-glycerol-3-phosphate acyltransferase
4. PA(15:0/24:1(15Z)) + Water => DG(15:0/24:1(15Z)/0:0) + Phosphate; catalyst: Phosphatidate phosphatase
5. DG(15:0/24:1(15Z)/0:0) + Erucoyl-CoA => TG(15:0/24:1(15Z)/22:1(13Z)) + Coenzyme A; catalyst: Diacylglycerol O-acyltransferase

Proteins:
Glycerol-3-phosphate dehydrogenase [NAD(+)], cytoplasmic (Gpd1, Q5I0F4)

Metabolites:
Coenzyme A; DG(15:0/24:1(15Z)/0:0); Dihydroxyacetone phosphate; Erucoyl-CoA; Glycerol 3-phosphate; Hydrogen Ion; LysoPA(15:0/0:0); NAD; NADH; Nervonoyl-CoA; PA(15:0/24:1(15Z)); Pentadecanoyl-CoA; Phosphate; TG(15:0/24:1(15Z)/22:1(13Z)); Water